Porphyrin and chlorophyll metabolism in Gardnerella vaginalis
Subsystem of 2702.151 (emmamglass/bacterialvaginosis_interactions), a genome-scale metabolic model of Gardnerella vaginalis. It holds 8 reactions and 10 genes.
The model file names no subsystems; reactions are grouped by the subsystem or pathway that their identifiers have in BiGG, VMH, KEGG or MetaCyc, so a group may be only a fragment of its pathway.
Identifiers like pth:PTH_0951 are KEGG genes, often of other species, which seem to stand in for this genome's matching genes.

1. S-Adenosyl-L-Methionine:Cobalt-Precorrin-5B (C1)-Methyltransferase (rxn07587_c), EC 2.1.1.195
   Cobalt-precorrin 5B + S-Adenosyl-L-methionine <-> Cobalt-precorrin 6 + S-Adenosyl-homocysteine + H+  (cytosol)
   Genes: pth:PTH_0951 or fpra:CG447_11805 or fpa:FPR_29210

2. adenosylcobyric acid synthase (glutamine-hydrolysing) (rxn03540_c), EC 6.3.5.10
   Adenosyl cobyrinate diamide + 4 H2O + 4 ATP + 4 L-Glutamine <-> Adenosylcobyric acid + 4 ADP + 4 Phosphate + 4 L-Glutamate + 4 H+  (cytosol)
   Genes: dho:Dia5BBH33_09520

3. Anaerobic Cobalt Chelatase (rxn37661_c), EC 4.99.1.3
   Co2+ + Sirohydrochlorin <-> Cobalt-precorrin 2 + 2 H+  (cytosol)
   Genes: kal:KALB_1452

4. alpha-ribazole 5-phosphate phosphatase (rxn03150_c), EC 3.1.3.73
   alpha-Ribazole 5'-phosphate + H2O -> alpha-Ribazole + Phosphate  (cytosol)
   Genes: cjk:jk0669

5. Coproporphyrinogen-Iii:S-Adenosyl-L-Methionine Oxidoreductase(Decarboxylating) (rxn32318_c), EC 1.3.98.3, 1.3.99.22
   CoproporphyrinogenIII + 2 S-Adenosyl-L-methionine <-> ProtoporphyrinogenIX + 2 5'-Deoxyadenosine + 2 CO2 + 2 L-Methionine  (cytosol)
   Genes: dfo:Dform_00671

6. Protoporphyrinogen Oxidase (rxn20627_c), EC 1.3.3.4
   3 O2 + ProtoporphyrinogenIX <-> 3 H2O2 + Protoporphyrin  (cytosol)

7. Magnesium-protoporphyrin IX chelatase (rxn38539_c), EC 6.6.1.1
   Mg + Protoporphyrin + H2O + ATP <-> Mg-protoporphyrin IX + ADP + Phosphate + 3 H+  (cytosol)
   Genes: mka:MK0192 or ssan:NX02_18490

8. (S)-4-Amino-5-oxopentanoate 4,5-aminomutase (rxn38136_c), EC 5.4.3.8
   L-Glutamate1-semialdehyde <-> 5-Aminolevulinate  (cytosol)
   Genes: ckp:ckrop_1905

Genes: pth:PTH_0951, fpra:CG447_11805, fpa:FPR_29210, mka:MK0192, ssan:NX02_18490, dho:Dia5BBH33_09520, kal:KALB_1452, cjk:jk0669, dfo:Dform_00671, ckp:ckrop_1905